One subsystem of AGORA2 Enterococcus faecium Com15, a genome-scale metabolic model of Enterococcus faecium Com15, version 2.01: 7 reactions and 9 genes.

1. 7alpha,12alpha-dihydroxy-3-oxochol-4-enoate hydro-lyase
   7alpha,12alpha-Dihydroxy-3-oxochol-4-enoate <-> Water + 12alpha-Hydroxy-3-oxochola-4,6-dienoate  (cytosol)
   Genes: eno

2. Glycochenodeoxycholate hydrolysis by bile salt hydrolase (EC 3.5.1.24)
   glycochenodeoxycholate + Water -> chenodeoxycholate + Glycine + proton  (extracellular space)
   Genes: 565663.4.1248.peg

3. Glycocholate hydrolysis by bile salt hydrolase (EC 3.5.1.24)
   glycocholate + Water -> Cholate + Glycine + proton  (extracellular space)
   Genes: 565663.4.1248.peg

4. Glycodeoxycholate hydrolysis by bile salt hydrolase (EC 3.5.1.24)
   Glycodeoxycholic Acid + Water -> deoxycholic acid + Glycine + proton  (extracellular space)
   Genes: WP_002315168.1 or WP_002314782.1 or WP_002314929.1 or EFWG_RS06245 or WP_002315345.1 or EFWG_RS10380 or WP_002315092.1

5. Taurochenodeoxycholate hydrolysis by bile salt hydrolase (EC 3.5.1.24, EC 3.5.1.74)
   Water + taurochenodeoxycholate -> chenodeoxycholate + proton + Taurine  (extracellular space)
   Genes: 565663.4.1248.peg

6. Taurocholate hydrolysis by bile salt hydrolase (EC 3.5.1.24)
   Water + taurocholate -> Cholate + proton + Taurine  (extracellular space)
   Genes: 565663.4.1248.peg

7. Taurodeoxycholate hydrolysis by bile salt hydrolase (EC 3.5.1.24)
   Water + Taurodeoxycholic acid -> deoxycholic acid + Taurine  (extracellular space)
   Genes: WP_002315345.1 or WP_002315092.1 or EFWG_RS10380 or WP_002314782.1 or WP_002315168.1 or WP_002314929.1 or EFWG_RS06245

Genes: eno, 565663.4.1248.peg, WP_002315168.1, WP_002314782.1, WP_002314929.1, EFWG_RS06245, WP_002315345.1, EFWG_RS10380, WP_002315092.1

Subsystem: Bile acid metabolism